Terpenoid backbone biosynthesis in Ligilactobacillus salivarius DSM 20555 = ATCC 11741
Subsystem of Lactobacillus salivarius DSM 20555 = ATCC 11741 (Tjmoutinho/Lactobacillus), a genome-scale metabolic model of Ligilactobacillus salivarius DSM 20555 = ATCC 11741. It holds 8 reactions and 8 genes.
The model file names no subsystems; reactions are grouped by the subsystem or pathway that their identifiers have in BiGG, VMH, KEGG or MetaCyc, so a group may be only a fragment of its pathway.

reaction | equation | compartment | EC | gene rule | PMID
rxn01607_c: ATP:(R)-mevalonate 5-phosphotransferase | ATP + Mevalonic acid <-> ADP + H+ + 5-phosphomevalonate | cytosol | 2.7.1.36 | 1423799_._3_._peg_._172 or 1423799_._3_._peg_._1528 | -
rxn02322_c: ATP:(R)-5-phosphomevalonate phosphotransferase | ATP + H+ + 5-phosphomevalonate <-> ADP + 5-diphosphomevalonate | cytosol | 2.7.4.2 | 1423799_._3_._peg_._174 | -
rxn00829_c: ATP:(R)-5-diphosphomevalonate carboxy-lyase (adding ATP; isopentenyl-diphosphate-forming) | ATP + 5-diphosphomevalonate -> ADP + Phosphate + CO2 + Isopentenyldiphosphate | cytosol | 4.1.1.33 | 1423799_._3_._peg_._173 | -
rxn00830_c: Isopentenyl-diphosphate delta3-delta2-isomerase | Isopentenyldiphosphate <-> DMAPP | cytosol | 5.3.3.2 | 1423799_._3_._peg_._175 | -
rxn01213_c: Dimethylallyl-diphosphate:isopentenyl-diphosphate | Isopentenyldiphosphate + DMAPP -> PPi + H+ + Geranyldiphosphate | cytosol | 2.5.1.1 | 1423799_._3_._peg_._1281 | -
rxn01466_c: Geranyl-diphosphate:isopentenyl-diphosphate geranyltrans-transferase | Isopentenyldiphosphate + Geranyldiphosphate -> PPi + H+ + Farnesyldiphosphate | cytosol | 2.5.1.10 | 1423799_._3_._peg_._1281 or 1423799_._3_._peg_._1281 | -
rxn09345_c: Undecaprenyl diphosphate synthase | 8 Isopentenyldiphosphate + Farnesyldiphosphate <-> 8 PPi + 8 H+ + Bactoprenyl diphosphate | cytosol | 2.5.1.31 | 1423799_._3_._peg_._1308 | -
rxn01500_c: (R)-Mevalonate:NAD+ oxidoreductase (CoA-acetylating) | 2 NAD + CoA + Mevalonic acid <-> 2 NADH + 2 H+ + HMG-CoA | cytosol | 1.1.1.88 | 1423799_._3_._peg_._1861 | -